phaeogem Ectocarpus sp3 FEMALE: phospholipases
Organism: Ectocarpus
5 reactions and 41 genes.

- a 1-phosphatidyl-1D-myo-inositol 4,5-bisphosphate + H2O → a 1,2-diacyl-sn-glycerol + D-myo-inositol (1,4,5)-trisphosphate + H+ in the cytosol. 1-phosphatidyl-1D-myo-inositol-4,5-bisphosphate inositoltrisphosphohydrolase, encoded by (Ecto_sp3_F_contig2141_6431_1) or (Ecto_sp3_F_contig1554_3846_1) or (Ecto_sp3_F_contig11925_1568_1) or (Ecto_sp3_F_contig1693_4575_1) or (Ecto_sp3_F_contig11877_1537_1) or (Ecto_sp3_F_contig11925_1568_1 and Ecto_sp3_F_contig11877_1537_1) or (Ecto_sp3_F_contig16474_4353_1 and Ecto_sp3_F_contig1119_1042_1).
- a phosphatidylcholine + H2O → a phosphatidate + choline + H+ in the cytosol. N-acylphosphatidylethanolamine-specific phospholipase D, encoded by Ecto_sp3_F_contig10669_636_1.
- a phosphatidylcholine + H2O → a 1-lysophosphatidylcholine + a fatty acid + H+ in the cytosol. phosphatidylcholine 1-acylhydrolase, encoded by (Ecto_sp3_F_contig3872_10563_1) or (Ecto_sp3_F_contig7285_15422_1) or (Ecto_sp3_F_contig4672_11931_1) or (Ecto_sp3_F_contig3780_10394_1) or (Ecto_sp3_F_contig13963_2904_1 and Ecto_sp3_F_contig14_2936_1 and Ecto_sp3_F_contig884_17007_1) or (Ecto_sp3_F_contig13197_2445_1 and Ecto_sp3_F_contig20718_6188_1) or (Ecto_sp3_F_contig778_15926_1).
- a phosphatidylcholine + H2O → a fatty acid + H+ + a 2-lysophosphatidylcholine in the cytosol. Lecithinase A, encoded by (Ecto_sp3_F_contig5331_12990_1) or (Ecto_sp3_F_contig16402_4316_1 and Ecto_sp3_F_contig12470_1966_1) or (Ecto_sp3_F_contig3977_10733_1) or (Ecto_sp3_F_contig9777_17841_1) or (Ecto_sp3_F_contig2411_7279_1) or (Ecto_sp3_F_contig520_12798_1) or (Ecto_sp3_F_contig2640_7938_1) or (Ecto_sp3_F_contig9777_17841_1 and Ecto_sp3_F_contig2105_6310_1) or (Ecto_sp3_F_contig673_14810_1) or (Ecto_sp3_F_contig12470_1966_1) or (Ecto_sp3_F_contig8404_16592_1) or (Ecto_sp3_F_contig9805_17860_1) or (Ecto_sp3_F_contig9777_17841_1 and Ecto_sp3_F_contig46160_11838_1 and Ecto_sp3_F_contig2105_6310_1) or (Ecto_sp3_F_contig31_9049_1) or (Ecto_sp3_F_contig15442_3791_1) or (Ecto_sp3_F_contig673_14810_1 and Ecto_sp3_F_contig3977_10733_1) or (Ecto_sp3_F_contig3053_8963_1) or (Ecto_sp3_F_contig16402_4316_1) or (Ecto_sp3_F_contig13197_2445_1 and Ecto_sp3_F_contig20718_6188_1) or (Ecto_sp3_F_contig4694_11971_1) or (Ecto_sp3_F_contig46160_11838_1) or (Ecto_sp3_F_contig5513_13266_1 and Ecto_sp3_F_contig2267_6850_1 and Ecto_sp3_F_contig2267_6851_1).
- a phosphatidylcholine + H2O → a 1,2-diacyl-sn-glycerol + phosphocholine + H+ in the cytosol. Phosphatidylcholine cholinephosphohydrolase, encoded by (Ecto_sp3_F_contig33760_9644_1) or (Ecto_sp3_F_contig9027_17203_1) or (Ecto_sp3_F_contig5415_13112_1) or (Ecto_sp3_F_contig1693_4575_1) or (Ecto_sp3_F_contig11877_1537_1) or (Ecto_sp3_F_contig11925_1568_1).